Path2Models BMID000000140369: alpha-Linolenic acid metabolism
Organism: Photobacterium profundum SS9
5 reactions and 3 genes.
The model assigns no subsystems; reactions are grouped by the KEGG pathway of their KEGG reaction, so a group may be only a fragment of its pathway. Arrows are two-way because the pipeline did not curate directions.

1. R07899, EC 2.3.1.16
   CoA + OPC4-3-ketoacyl-CoA <-> acetyl-CoA(4-) + jasmonoyl-CoA  (intracellular)
   Genes: PBPRA0063 or PBPRA0961
   KEGG R07899

2. R07895, EC 2.3.1.16
   CoA + OPC6-3-ketoacyl-CoA <-> acetyl-CoA(4-) + OPC4-CoA  (intracellular)
   Genes: PBPRA0063 or PBPRA0961
   KEGG R07895

3. R07891, EC 2.3.1.16
   CoA + OPC8-3-ketoacyl-CoA <-> acetyl-CoA(4-) + OPC6-CoA  (intracellular)
   Genes: PBPRA0063 or PBPRA0961
   KEGG R07891

4. R07859, EC 3.1.1.4
   alpha-linolenate + 1-acylglycerophosphocholine <-> a 1,2-diacyl-sn-glycero-3-phosphocholine + H2O  (intracellular)
   Genes: PBPRA1301
   KEGG R07859

5. R07860, EC 3.1.1.32
   2-acylglycerophosphocholine + alpha-linolenate <-> a 1,2-diacyl-sn-glycero-3-phosphocholine + H2O  (intracellular)
   Genes: PBPRA1301
   KEGG R07860

Genes: PBPRA0063, PBPRA0961, PBPRA1301